Pathway: Glycine, serine and threonine metabolism - Arthrobacter sp. Hiyo8
KEGG pathway arh00260
Organism: Arthrobacter sp. Hiyo8 (Prokaryotes > Bacteria > Actinomycetota > Arthrobacter)
Derived from the reference map by orthology, which does not show that the pathway is active here.
Class: Metabolism > Amino acid metabolism

## Threonine biosynthesis, aspartate => homoserine => threonine (module M00018, complete in this genome)
(1) L-Aspartate => 4-Phospho-L-aspartate. ATP + L-Aspartate <=> ADP + 4-Phospho-L-aspartate (R00480, EC 2.7.2.4). Catalysed by aspartate kinase: AHiyo8_29350.
(2) 4-Phospho-L-aspartate => L-Aspartate 4-semialdehyde. L-Aspartate 4-semialdehyde + Orthophosphate + NADP+ <=> 4-Phospho-L-aspartate + NADPH + H+ (R02291, EC 1.2.1.11). Catalysed by aspartate-semialdehyde dehydrogenase: AHiyo8_50100.
(3) L-Aspartate 4-semialdehyde <=> L-Homoserine. L-Homoserine + NAD+ <=> L-Aspartate 4-semialdehyde + NADH + H+ (R01773, EC 1.1.1.3). Catalysed by homoserine dehydrogenase: AHiyo8_32640, AHiyo8_56410. Alternatively: L-Homoserine + NADP+ <=> L-Aspartate 4-semialdehyde + NADPH + H+ (R01775, EC 1.1.1.3). Catalysed by homoserine dehydrogenase: AHiyo8_32640, AHiyo8_56410.
(4) L-Homoserine => O-Phospho-L-homoserine. ATP + L-Homoserine <=> ADP + O-Phospho-L-homoserine (R01771, EC 2.7.1.39). Catalysed by homoserine kinase: AHiyo8_56430.
(5) O-Phospho-L-homoserine => L-Threonine. O-Phospho-L-homoserine + H2O <=> L-Threonine + Orthophosphate (R01466, EC 4.2.3.1). Catalysed by threonine synthase: AHiyo8_56420.

## Serine biosynthesis, glycerate-3P => serine (module M00020, complete in this genome)
(1) 3-Phospho-D-glycerate <=> 3-Phosphonooxypyruvate. 3-Phospho-D-glycerate + NAD+ <=> 3-Phosphonooxypyruvate + NADH + H+ (R01513, EC 1.1.1.95). Catalysed by D-3-phosphoglycerate dehydrogenase / 2-oxoglutarate reductase: AHiyo8_57780.
(2) 3-Phosphonooxypyruvate <=> O-Phospho-L-serine. O-Phospho-L-serine + 2-Oxoglutarate <=> 3-Phosphonooxypyruvate + L-Glutamate (R04173, EC 2.6.1.52). Catalysed by phosphoserine aminotransferase: AHiyo8_22790.
(3) O-Phospho-L-serine => L-Serine. O-Phospho-L-serine + H2O <=> L-Serine + Orthophosphate (R00582, EC 3.1.3.3). Catalysed by phosphoserine phosphatase: AHiyo8_63280.

## Betaine biosynthesis, choline => betaine (module M00555, complete in this genome)
(1) Choline => Betaine aldehyde. Choline + Acceptor <=> Betaine aldehyde + Reduced acceptor (R01025, EC 1.1.99.1). Catalysed by choline dehydrogenase: AHiyo8_21720.
(2) Betaine aldehyde => Betaine. Betaine aldehyde + NAD+ + H2O <=> Betaine + NADH + 2 H+ (R02565, EC 1.2.1.8). Catalysed by betaine-aldehyde dehydrogenase: AHiyo8_21730, AHiyo8_48100. Alternatively: Betaine aldehyde + NADP+ + H2O <=> Betaine + NADPH + 2 H+ (R02566, EC 1.2.1.8). Catalysed by betaine-aldehyde dehydrogenase: AHiyo8_21730, AHiyo8_48100.

## Glycine cleavage system (module M00621, complete in this genome)
(1) Glycine + Lipoylprotein <=> [Protein]-S8-aminomethyldihydrolipoyllysine + CO2 (R03425, EC 1.4.4.2). Catalysed by glycine cleavage system P protein (glycine dehydrogenase): AHiyo8_23190.
(2) [Protein]-S8-aminomethyldihydrolipoyllysine + Tetrahydrofolate <=> Dihydrolipoylprotein + 5,10-Methylenetetrahydrofolate + Ammonia (R04125, EC 2.1.2.10). Catalysed by glycine cleavage system T protein (aminomethyltransferase): AHiyo8_23180.
(3) Dihydrolipoylprotein => Lipoylprotein. Dihydrolipoylprotein + NAD+ <=> Lipoylprotein + NADH + H+ (R03815, EC 1.8.1.4). Catalysed by dihydrolipoyl dehydrogenase: AHiyo8_11290.
(4) From the substrate of step 2: Glycine + Tetrahydrofolate => Ammonia + 5,10-Methylenetetrahydrofolate. Glycine + Tetrahydrofolate + NAD+ <=> 5,10-Methylenetetrahydrofolate + Ammonia + CO2 + NADH + H+ (R01221, EC 1.4.1.27). Catalysed by glycine cleavage system P protein (glycine dehydrogenase): AHiyo8_23190; dihydrolipoyl dehydrogenase: AHiyo8_11290; glycine cleavage system T protein (aminomethyltransferase): AHiyo8_23180; glycine cleavage system H protein: AHiyo8_12320, AHiyo8_23160.

## Betaine degradation, bacteria, betaine => pyruvate (module M00975, partly present)
(1) Betaine => N,N-Dimethylglycine. Betaine + NADH + H+ + Oxygen <=> N,N-Dimethylglycine + NAD+ + Formaldehyde + H2O (R13016, EC 1.14.13.251). Catalysed by glycine betaine monooxygenase A: AHiyo8_07870.
(2) N,N-Dimethylglycine => Sarcosine. N,N-Dimethylglycine + Tetrahydrofolate + Oxygen <=> Sarcosine + 5,10-Methylenetetrahydrofolate + Hydrogen peroxide (R01564, EC 1.5.3.10). Catalysed by dimethylglycine oxidase: AHiyo8_21700.
(3) Sarcosine => Glycine. Sarcosine + H2O + Oxygen <=> Glycine + Formaldehyde + Hydrogen peroxide (R00610, EC 1.5.3.1). Catalysed by sarcosine oxidase: AHiyo8_18930; sarcosine oxidase, subunit alpha: AHiyo8_21490; sarcosine oxidase, subunit beta: AHiyo8_21520; sarcosine oxidase, subunit delta: AHiyo8_21500; sarcosine oxidase, subunit gamma: AHiyo8_21480. Alternatively: Sarcosine + Tetrahydrofolate + Oxygen <=> Glycine + 5,10-Methylenetetrahydrofolate + Hydrogen peroxide (R12967, EC 1.5.3.24). Catalysed by sarcosine oxidase, subunit alpha: AHiyo8_21490; sarcosine oxidase, subunit beta: AHiyo8_21520; sarcosine oxidase, subunit delta: AHiyo8_21500; sarcosine oxidase, subunit gamma: AHiyo8_21480.
(4) Glycine <=> L-Serine. 5,10-Methylenetetrahydrofolate + Glycine + H2O <=> Tetrahydrofolate + L-Serine (R00945, EC 2.1.2.1). Catalysed by glycine hydroxymethyltransferase: AHiyo8_18510, AHiyo8_21540, AHiyo8_23140.
(5) L-Serine => Pyruvate. L-Serine <=> Pyruvate + Ammonia (R00220, EC 4.3.1.17, 4.3.1.19). Catalysed by L-serine dehydratase: AHiyo8_21470, AHiyo8_23120; threonine dehydratase: AHiyo8_17790, AHiyo8_43420.

## Further reactions
- N(alpha)-Acetyl-L-2,4-diaminobutyrate => L-2,4-Diaminobutanoate. N(alpha)-Acetyl-L-2,4-diaminobutyrate + H2O <=> L-2,4-Diaminobutanoate + Acetate (R09801, EC 3.5.1.125). Catalysed by N2-acetyl-L-2,4-diaminobutanoate deacetylase: AHiyo8_41630.
- (2S,3S)-2-Acetamido-3-hydroxy-4-aminobutyrate => 4-Amino-L-allothreonine. (2S,3S)-2-Acetamido-3-hydroxy-4-aminobutyrate + H2O <=> 4-Amino-L-allothreonine + Acetate (R13639, EC 3.5.1.125). Catalysed by N2-acetyl-L-2,4-diaminobutanoate deacetylase: AHiyo8_41630.
- L-Threonine <=> Glycine. L-Threonine <=> Glycine + Acetaldehyde (R00751, EC 4.1.2.48). Catalysed by threonine aldolase: AHiyo8_10600.
- Glycine <=> L-2-Amino-3-oxobutanoic acid. Acetyl-CoA + Glycine <=> CoA + L-2-Amino-3-oxobutanoic acid (R00371, EC 2.3.1.29). Catalysed by glycine C-acetyltransferase: AHiyo8_15490.
- Aminoacetone => Methylglyoxal. Aminoacetone + H2O + Oxygen <=> Methylglyoxal + Ammonia + Hydrogen peroxide (R02529, EC 1.4.3.21). Catalysed by primary-amine oxidase: AHiyo8_05480.
- Glycine <=> Glyoxylate. Glycine + 2-Oxoglutarate <=> Glyoxylate + L-Glutamate (R00372, EC 2.6.1.44). Catalysed by alanine-glyoxylate transaminase / serine-glyoxylate transaminase / serine-pyruvate transaminase: AHiyo8_41920.
- Creatine => Sarcosine. Creatine + H2O <=> Sarcosine + Urea (R01566, EC 3.5.3.3). Catalysed by creatinase: AHiyo8_21830.
- Glycine <=> L-Allothreonine. L-Allothreonine <=> Glycine + Acetaldehyde (R06171, EC 4.1.2.48). Catalysed by threonine aldolase: AHiyo8_10600.
- L-Threonine => 2-Oxobutanoate. L-Threonine <=> 2-Oxobutanoate + Ammonia (R00996, EC 4.3.1.19). Catalysed by threonine dehydratase: AHiyo8_17790, AHiyo8_43420.
- L-Threonine => L-2-Amino-3-oxobutanoic acid. L-Threonine + NAD+ <=> L-2-Amino-3-oxobutanoic acid + NADH + H+ (R01465, EC 1.1.1.103). Catalysed by threonine 3-dehydrogenase: AHiyo8_15500.
- L-Serine <=> Hydroxypyruvate. L-Serine + Pyruvate <=> Hydroxypyruvate + L-Alanine (R00585, EC 2.6.1.51). Catalysed by alanine-glyoxylate transaminase / serine-glyoxylate transaminase / serine-pyruvate transaminase: AHiyo8_41920.
- L-Serine <=> Glycine. L-Serine + Glyoxylate <=> Hydroxypyruvate + Glycine (R00588, EC 2.6.1.45). Catalysed by alanine-glyoxylate transaminase / serine-glyoxylate transaminase / serine-pyruvate transaminase: AHiyo8_41920.
- L-Serine => L-Tryptophan. L-Serine + Indoleglycerol phosphate <=> L-Tryptophan + D-Glyceraldehyde 3-phosphate + H2O (R02722, EC 4.2.1.20). Catalysed by tryptophan synthase beta chain: AHiyo8_10180.
- D-Glycerate => 2-Phospho-D-glycerate. D-Glycerate + ATP <=> 2-Phospho-D-glycerate + ADP (R08572, EC 2.7.1.165). Catalysed by glycerate 2-kinase: AHiyo8_33890, AHiyo8_pI68610.
- 2-Phospho-D-glycerate <=> 3-Phospho-D-glycerate (R01518, EC 5.4.2.11). Catalysed by 2,3-bisphosphoglycerate-dependent phosphoglycerate mutase: AHiyo8_26080.

## Modules complete in this genome
- Serine biosynthesis, glycerate-3P => serine (M00020)
- Threonine biosynthesis, aspartate => homoserine => threonine (M00018)
- Betaine biosynthesis, choline => betaine (M00555)
- Glycine cleavage system (M00621)
